# Purine metabolism - Wolbachia endosymbiont of Drosophila ananassae
KEGG pathway wea00230
Organism: Wolbachia endosymbiont of Drosophila ananassae (Prokaryotes > Bacteria > Alphaproteobacteria > Wolbachia)
The steps and any description are KEGG's general ones. This genome's genes are matched to them by orthology.
Class: Metabolism > Nucleotide metabolism

De novo purine biosynthesis, PRPP + glutamine => IMP (module M00048, complete in this genome):
Step 1: 5-Phospho-alpha-D-ribose 1-diphosphate + L-Glutamine => 5-Phosphoribosylamine. 5-Phosphoribosylamine + Diphosphate + L-Glutamate <=> L-Glutamine + 5-Phospho-alpha-D-ribose 1-diphosphate + H2O (R01072, EC 2.4.2.14). Catalysed by amidophosphoribosyltransferase: purF (EA652_1279).
Step 2: 5-Phosphoribosylamine => 5'-Phosphoribosylglycinamide. ATP + 5-Phosphoribosylamine + Glycine <=> ADP + Orthophosphate + 5'-Phosphoribosylglycinamide (R04144, EC 6.3.4.13). Catalysed by phosphoribosylamine---glycine ligase: purD (EA652_0026).
Step 3: 5'-Phosphoribosylglycinamide => 5'-Phosphoribosyl-N-formylglycinamide. 10-Formyltetrahydrofolate + 5'-Phosphoribosylglycinamide <=> Tetrahydrofolate + 5'-Phosphoribosyl-N-formylglycinamide (R04325, EC 2.1.2.2). Catalysed by phosphoribosylglycinamide formyltransferase 1: purN (EA652_0591).
Step 4: 5'-Phosphoribosyl-N-formylglycinamide => 2-(Formamido)-N1-(5'-phosphoribosyl)acetamidine. ATP + 5'-Phosphoribosyl-N-formylglycinamide + L-Glutamine + H2O <=> ADP + Orthophosphate + 2-(Formamido)-N1-(5'-phosphoribosyl)acetamidine + L-Glutamate (R04463, EC 6.3.5.3). Catalysed by phosphoribosylformylglycinamidine synthase subunit PurQ / glutaminase: EA652_0969; phosphoribosylformylglycinamidine synthase subunit PurSL: EA652_0872.
Step 5: 2-(Formamido)-N1-(5'-phosphoribosyl)acetamidine => Aminoimidazole ribotide. ATP + 2-(Formamido)-N1-(5'-phosphoribosyl)acetamidine <=> ADP + Orthophosphate + Aminoimidazole ribotide (R04208, EC 6.3.3.1). Catalysed by phosphoribosylformylglycinamidine cyclo-ligase: purM (EA652_0974).
Step 6: Aminoimidazole ribotide => 5-Carboxyamino-1-(5-phospho-D-ribosyl)imidazole. ATP + Aminoimidazole ribotide + HCO3- <=> ADP + Orthophosphate + 5-Carboxyamino-1-(5-phospho-D-ribosyl)imidazole (R07404, EC 6.3.4.18). Catalysed by 5-(carboxyamino)imidazole ribonucleotide synthase: purK (EA652_0990).
Step 7: 5-Carboxyamino-1-(5-phospho-D-ribosyl)imidazole <=> 1-(5-Phospho-D-ribosyl)-5-amino-4-imidazolecarboxylate (R07405, EC 5.4.99.18). Catalysed by 5-(carboxyamino)imidazole ribonucleotide mutase: purE (EA652_1330).
Step 8: 1-(5-Phospho-D-ribosyl)-5-amino-4-imidazolecarboxylate <=> 1-(5'-Phosphoribosyl)-5-amino-4-(N-succinocarboxamide)-imidazole. ATP + 1-(5-Phospho-D-ribosyl)-5-amino-4-imidazolecarboxylate + L-Aspartate <=> ADP + Orthophosphate + 1-(5'-Phosphoribosyl)-5-amino-4-(N-succinocarboxamide)-imidazole (R04591, EC 6.3.2.6). Catalysed by phosphoribosylaminoimidazole-succinocarboxamide synthase: purC (EA652_0973).
Step 9: 1-(5'-Phosphoribosyl)-5-amino-4-(N-succinocarboxamide)-imidazole <=> 1-(5'-Phosphoribosyl)-5-amino-4-imidazolecarboxamide. 1-(5'-Phosphoribosyl)-5-amino-4-(N-succinocarboxamide)-imidazole <=> Fumarate + 1-(5'-Phosphoribosyl)-5-amino-4-imidazolecarboxamide (R04559, EC 4.3.2.2). Catalysed by adenylosuccinate lyase: purB (EA652_0612).
Step 10: 1-(5'-Phosphoribosyl)-5-amino-4-imidazolecarboxamide => 1-(5'-Phosphoribosyl)-5-formamido-4-imidazolecarboxamide. 10-Formyltetrahydrofolate + 1-(5'-Phosphoribosyl)-5-amino-4-imidazolecarboxamide <=> Tetrahydrofolate + 1-(5'-Phosphoribosyl)-5-formamido-4-imidazolecarboxamide (R04560, EC 2.1.2.3). Catalysed by phosphoribosylaminoimidazolecarboxamide formyltransferase / IMP cyclohydrolase: purH (EA652_0824).
Step 11: 1-(5'-Phosphoribosyl)-5-formamido-4-imidazolecarboxamide <=> IMP. IMP + H2O <=> 1-(5'-Phosphoribosyl)-5-formamido-4-imidazolecarboxamide (R01127, EC 3.5.4.10). Catalysed by phosphoribosylaminoimidazolecarboxamide formyltransferase / IMP cyclohydrolase: purH.

Guanine ribonucleotide biosynthesis, IMP => GDP,GTP (module M00050, complete in this genome):
Step 1: IMP => Xanthosine 5'-phosphate. IMP + NAD+ + H2O <=> Xanthosine 5'-phosphate + NADH + H+ (R01130, EC 1.1.1.205). Catalysed by IMP dehydrogenase: guaB (EA652_0154).
Step 2: Xanthosine 5'-phosphate => GMP. ATP + Xanthosine 5'-phosphate + Ammonia <=> AMP + Diphosphate + GMP (R01230, EC 6.3.5.2). Catalysed by GMP synthase (glutamine-hydrolysing): guaA (EA652_0174). Alternatively: ATP + Xanthosine 5'-phosphate + L-Glutamine + H2O <=> AMP + Diphosphate + GMP + L-Glutamate (R01231, EC 6.3.5.2). Catalysed by GMP synthase (glutamine-hydrolysing): guaA.
Step 3: GMP <=> GDP. ATP + GMP <=> ADP + GDP (R00332, EC 2.7.4.8). Catalysed by guanylate kinase: gmk (EA652_0306).
Step 4: GDP <=> GTP. ATP + GDP <=> ADP + GTP (R00330, EC 2.7.4.6). Catalysed by nucleoside-diphosphate kinase: EA652_1148.

Adenine ribonucleotide biosynthesis, IMP => ADP,ATP (module M00049, complete in this genome):
Step 1: IMP => N6-(1,2-Dicarboxyethyl)-AMP. GTP + IMP + L-Aspartate <=> GDP + Orthophosphate + N6-(1,2-Dicarboxyethyl)-AMP (R01135, EC 6.3.4.4). Catalysed by adenylosuccinate synthase: purA (EA652_0455).
Step 2: N6-(1,2-Dicarboxyethyl)-AMP => AMP. N6-(1,2-Dicarboxyethyl)-AMP <=> Fumarate + AMP (R01083, EC 4.3.2.2). Catalysed by adenylosuccinate lyase: purB.
Step 3: AMP <=> ADP. ATP + AMP <=> 2 ADP (R00127, EC 2.7.4.3). Catalysed by adenylate kinase: EA652_0510.
Step 4: ADP <=> ATP. ATP + NDP <=> ADP + Nucleoside triphosphate (R00331, EC 2.7.4.6). Catalysed by nucleoside-diphosphate kinase: EA652_1148.

Deoxyribonucleotide biosynthesis, ADP/GDP/CDP/UDP => dATP/dGTP/dCTP/dUTP (module M00053, complete in this genome):
Step 1: ADP => dADP. dADP + Thioredoxin disulfide + H2O <=> Thioredoxin + ADP (R02017, EC 1.17.4.1). Catalysed by ribonucleoside-diphosphate reductase alpha chain: EA652_0175; ribonucleoside-diphosphate reductase beta chain: EA652_0197.
Step 2: dADP <=> dATP. ATP + dADP <=> ADP + dATP (R01137, EC 2.7.4.6). Catalysed by nucleoside-diphosphate kinase: EA652_1148.
Step 3: New starting compound: GDP => dGDP. dGDP + Thioredoxin disulfide + H2O <=> GDP + Thioredoxin (R02019, EC 1.17.4.1). Catalysed by ribonucleoside-diphosphate reductase alpha chain: EA652_0175; ribonucleoside-diphosphate reductase beta chain: EA652_0197.
Step 4: dGDP <=> dGTP. ATP + dGDP <=> ADP + dGTP (R01857, EC 2.7.4.6). Catalysed by nucleoside-diphosphate kinase: EA652_1148.
Step 5: New starting compound: CDP => dCDP. dCDP + Thioredoxin disulfide + H2O <=> Thioredoxin + CDP (R02024, EC 1.17.4.1). Catalysed by ribonucleoside-diphosphate reductase alpha chain: EA652_0175; ribonucleoside-diphosphate reductase beta chain: EA652_0197.
Step 6: dCDP => dCTP. ATP + dCDP <=> ADP + dCTP (R02326, EC 2.7.4.6). Catalysed by nucleoside-diphosphate kinase: EA652_1148.
Step 7: New starting compound: UDP => dUDP. dUDP + Thioredoxin disulfide + H2O <=> Thioredoxin + UDP (R02018, EC 1.17.4.1). Catalysed by ribonucleoside-diphosphate reductase alpha chain: EA652_0175; ribonucleoside-diphosphate reductase beta chain: EA652_0197.
Step 8: dUDP => dUTP. ATP + dUDP <=> ADP + dUTP (R02331, EC 2.7.4.6). Catalysed by nucleoside-diphosphate kinase: EA652_1148.

Further reactions:
  IMP => Inosine. IMP + H2O <=> Inosine + Orthophosphate (R01126, EC 3.1.3.5). Catalysed by 5'/3'-nucleotidase: surE (EA652_1106).
  AMP => Adenosine. AMP + H2O <=> Adenosine + Orthophosphate (R00183, EC 3.1.3.5). Catalysed by 5'/3'-nucleotidase: surE.
  GMP => Guanosine. GMP + H2O <=> Guanosine + Orthophosphate (R01227, EC 3.1.3.5). Catalysed by 5'/3'-nucleotidase: surE.
  D-Ribose 5-phosphate => 5-Phospho-alpha-D-ribose 1-diphosphate. ATP + D-Ribose 5-phosphate <=> AMP + 5-Phospho-alpha-D-ribose 1-diphosphate (R01049, EC 2.7.6.1). Catalysed by ribose-phosphate pyrophosphokinase: prs (EA652_0029).
  dAMP <=> dADP. ATP + dAMP <=> ADP + dADP (R01547, EC 2.7.4.3). Catalysed by adenylate kinase: EA652_0510.
  dAMP <=> Deoxyadenosine. dAMP + H2O <=> Deoxyadenosine + Orthophosphate (R02088, EC 3.1.3.5). Catalysed by 5'/3'-nucleotidase: surE.
  Xanthosine 5'-phosphate => Xanthosine. Xanthosine 5'-phosphate + H2O <=> Xanthosine + Orthophosphate (R02719, EC 3.1.3.5). Catalysed by 5'/3'-nucleotidase: surE.
  dGMP <=> Deoxyguanosine. dGMP + H2O <=> Deoxyguanosine + Orthophosphate (R01968, EC 3.1.3.5). Catalysed by 5'/3'-nucleotidase: surE.
  dGMP <=> dGDP. ATP + dGMP <=> ADP + dGDP (R02090, EC 2.7.4.8). Catalysed by guanylate kinase: gmk.
  N6-Succino-2-amino-2'-deoxyadenylate => dZMP. N6-Succino-2-amino-2'-deoxyadenylate <=> dZMP + Fumarate (R12851, EC 4.3.2.2). Catalysed by adenylosuccinate lyase: purB.
  dZMP => dZDP. dZMP + ATP <=> dZDP + ADP (R12852, EC 2.7.4.8). Catalysed by guanylate kinase: gmk.
  dZDP => dZTP. dZDP + ATP <=> dZTP + ADP (R12853, EC 2.7.4.6). Catalysed by nucleoside-diphosphate kinase: EA652_1148.
  dGTP => Deoxyguanosine. dGTP + H2O <=> Deoxyguanosine + Triphosphate (R01856, EC 3.1.5.1). Catalysed by dGTPase: dgt (EA652_0701).
  IDP <=> ITP. ATP + IDP <=> ADP + ITP (R00722, EC 2.7.4.6). Catalysed by nucleoside-diphosphate kinase: EA652_1148.
  dIDP <=> dITP. ATP + dIDP <=> ADP + dITP (R03530, EC 2.7.4.6). Catalysed by nucleoside-diphosphate kinase: EA652_1148.
  3'-AMP => Adenosine. 3'-AMP + H2O <=> Adenosine + Orthophosphate (R01562, EC 3.1.3.6). Catalysed by 5'/3'-nucleotidase: surE.
  Guanosine 3'-phosphate => Guanosine. Guanosine 3'-phosphate + H2O <=> Guanosine + Orthophosphate (R02148, EC 3.1.3.6). Catalysed by 5'/3'-nucleotidase: surE.

Modules complete in this genome:
  De novo purine biosynthesis, PRPP + glutamine => IMP (M00048)
  Adenine ribonucleotide biosynthesis, IMP => ADP,ATP (M00049)
  Guanine ribonucleotide biosynthesis, IMP => GDP,GTP (M00050)
  Deoxyribonucleotide biosynthesis, ADP/GDP/CDP/UDP => dATP/dGTP/dCTP/dUTP (M00053)
  PRPP biosynthesis, ribose-5P => PRPP (M00005)
